A KEGG organism pathway
Organism: Caballeronia sp. NK8 (Prokaryotes > Bacteria > Betaproteobacteria > Caballeronia)
Derived from the reference map by orthology, which does not show that the pathway is active here.

## Reaction sequence 1
(1) Benzoate => (1R,6S)-1,6-Dihydroxycyclohexa-2,4-diene-1-carboxylate. Benzoate + NADH + H+ + Oxygen <=> (1R,6S)-1,6-Dihydroxycyclohexa-2,4-diene-1-carboxylate + NAD+ (R05621, EC 1.14.12.10). Catalysed by benzoate/toluate 1,2-dioxygenase subunit alpha: cbeA (NK8_62360); benzoate/toluate 1,2-dioxygenase subunit beta: benB (NK8_62350); benzoate/toluate 1,2-dioxygenase reductase component: cbeC (NK8_62340).
(2) (1R,6S)-1,6-Dihydroxycyclohexa-2,4-diene-1-carboxylate => Catechol. (1R,6S)-1,6-Dihydroxycyclohexa-2,4-diene-1-carboxylate + NAD+ <=> Catechol + NADH + CO2 + H+ (R00813, EC 1.3.1.25). Catalysed by dihydroxycyclohexadiene carboxylate dehydrogenase: benD (NK8_62330).
(3) New starting compound: Toluate => cis-1,2-Dihydroxy-4-methylcyclohexa-3,5-diene-1-carboxylate. Toluate + Oxygen + NADH + H+ <=> cis-1,2-Dihydroxy-4-methylcyclohexa-3,5-diene-1-carboxylate + NAD+ (R05290, EC 1.14.12.-). Catalysed by benzoate/toluate 1,2-dioxygenase subunit alpha: cbeA; benzoate/toluate 1,2-dioxygenase subunit beta: benB; benzoate/toluate 1,2-dioxygenase reductase component: cbeC.
(4) cis-1,2-Dihydroxy-4-methylcyclohexa-3,5-diene-1-carboxylate => 4-Methylcatechol. cis-1,2-Dihydroxy-4-methylcyclohexa-3,5-diene-1-carboxylate + NAD+ <=> 4-Methylcatechol + CO2 + NADH + H+ (R05292, EC 1.3.1.67). Catalysed by dihydroxycyclohexadiene carboxylate dehydrogenase: benD.
(5) New starting compound: o-Toluate => 1,2-Dihydroxy-6-methylcyclohexa-3,5-dienecarboxylate. o-Toluate + Oxygen + NADH + H+ <=> 1,2-Dihydroxy-6-methylcyclohexa-3,5-dienecarboxylate + NAD+ (R05428, EC 1.14.12.-). Catalysed by benzoate/toluate 1,2-dioxygenase subunit alpha: cbeA; benzoate/toluate 1,2-dioxygenase subunit beta: benB; benzoate/toluate 1,2-dioxygenase reductase component: cbeC.
(6) 1,2-Dihydroxy-6-methylcyclohexa-3,5-dienecarboxylate => 2,3-Dihydroxytoluene. 1,2-Dihydroxy-6-methylcyclohexa-3,5-dienecarboxylate + NAD+ <=> 2,3-Dihydroxytoluene + NADH + CO2 + H+ (R05314, EC 1.3.1.68). Catalysed by dihydroxycyclohexadiene carboxylate dehydrogenase: benD.
(7) New starting compound: m-Methylbenzoate => 1,6-Dihydroxy-5-methylcyclohexa-2,4-dienecarboxylate. m-Methylbenzoate + NADH + Oxygen + H+ <=> 1,6-Dihydroxy-5-methylcyclohexa-2,4-dienecarboxylate + NAD+ (R05665, EC 1.14.12.-). Catalysed by benzoate/toluate 1,2-dioxygenase subunit alpha: cbeA; benzoate/toluate 1,2-dioxygenase subunit beta: benB; benzoate/toluate 1,2-dioxygenase reductase component: cbeC.
(8) 1,6-Dihydroxy-5-methylcyclohexa-2,4-dienecarboxylate => 2,3-Dihydroxytoluene. 1,6-Dihydroxy-5-methylcyclohexa-2,4-dienecarboxylate + NAD+ <=> 2,3-Dihydroxytoluene + CO2 + NADH + H+ (R05309, EC 1.3.1.-). Catalysed by dihydroxycyclohexadiene carboxylate dehydrogenase: benD.

## Reaction sequence 2
(1) Catechol => cis,cis-Muconate. Catechol + Oxygen <=> cis,cis-Muconate (R00817, EC 1.13.11.1). Catalysed by catechol 1,2-dioxygenase: catA (NK8_35960), catA (NK8_49990), catA (NK8_62370).
(2) cis,cis-Muconate <=> (S)-5-Oxo-2,5-dihydrofuran-2-acetate (R06989, EC 5.5.1.1). Catalysed by muconate cycloisomerase: NK8_35970, catB (NK8_62390).
(3) (S)-5-Oxo-2,5-dihydrofuran-2-acetate <=> 2-Oxo-2,3-dihydrofuran-5-acetate (R06990, EC 5.3.3.4). Catalysed by muconolactone D-isomerase: catC (NK8_35950), catC (NK8_62400).
(4) 2-Oxo-2,3-dihydrofuran-5-acetate => 3-Oxoadipate. 2-Oxo-2,3-dihydrofuran-5-acetate + H2O <=> 3-Oxoadipate (R02991, EC 3.1.1.24). Catalysed by 3-oxoadipate enol-lactonase: NK8_01460, pcaD (NK8_10990), NK8_48140.

## Reaction sequence 3
(1) Benzene => Phenol. Benzene + Oxygen + NADH + H+ <=> Phenol + NAD+ + H2O (R10042, EC 1.14.13.244). Catalysed by phenol/toluene 2-monooxygenase (NADH) P3/A3: NK8_49960; phenol/toluene 2-monooxygenase (NADH) P1/A1: NK8_49940; phenol/toluene 2-monooxygenase (NADH) P2/A2: NK8_49950; phenol/toluene 2-monooxygenase (NADH) P4/A4: NK8_49970; phenol/toluene 2-monooxygenase (NADH) P5/A5: NK8_49980; phenol/toluene 2-monooxygenase (NADH) P0/A0: NK8_49930.
(2) Phenol => Catechol. Phenol + Oxygen + NADH + H+ <=> Catechol + NAD+ + H2O (R10043, EC 1.14.13.244). Catalysed by phenol/toluene 2-monooxygenase (NADH) P3/A3: NK8_49960; phenol/toluene 2-monooxygenase (NADH) P1/A1: NK8_49940; phenol/toluene 2-monooxygenase (NADH) P2/A2: NK8_49950; phenol/toluene 2-monooxygenase (NADH) P4/A4: NK8_49970; phenol/toluene 2-monooxygenase (NADH) P5/A5: NK8_49980; phenol/toluene 2-monooxygenase (NADH) P0/A0: NK8_49930.

## Reaction sequence 4
(1) Phthalate => cis-4,5-Dihydroxycyclohexa-1(6),2-diene-1,2-dicarboxylate. Phthalate + Oxygen + NADH + H+ <=> cis-4,5-Dihydroxycyclohexa-1(6),2-diene-1,2-dicarboxylate + NAD+ (R03630, EC 1.14.12.7). Catalysed by phthalate 4,5-dioxygenase: NK8_60880; phthalate 4,5-dioxygenase reductase component: NK8_60760.
(2) cis-4,5-Dihydroxycyclohexa-1(6),2-diene-1,2-dicarboxylate => 4,5-Dihydroxyphthalate. cis-4,5-Dihydroxycyclohexa-1(6),2-diene-1,2-dicarboxylate + NAD+ <=> 4,5-Dihydroxyphthalate + NADH + H+ (R05275, EC 1.3.1.64). Catalysed by phthalate 4,5-cis-dihydrodiol dehydrogenase: NK8_60750.
(3) 4,5-Dihydroxyphthalate => 3,4-Dihydroxybenzoate. 4,5-Dihydroxyphthalate <=> 3,4-Dihydroxybenzoate + CO2 (R01635, EC 4.1.1.55). Catalysed by 4,5-dihydroxyphthalate decarboxylase: NK8_60690, NK8_60780.

## Further reactions
2-Hydroxymuconate <=> gamma-Oxalocrotonate (R03966, EC 5.3.2.6). Catalysed by 4-oxalocrotonate tautomerase: NK8_59580, NK8_61750, NK8_66100.
2-Hydroxy-5-methyl-cis,cis-muconate <=> 2-Oxo-5-methyl-cis-muconate (R05389, EC 5.3.2.6). Catalysed by 4-oxalocrotonate tautomerase: NK8_59580, NK8_61750, NK8_66100.
trans-Cinnamate => cis-3-(3-Carboxyethenyl)-3,5-cyclohexadiene-1,2-diol. trans-Cinnamate + Oxygen + NADH + H+ <=> cis-3-(3-Carboxyethenyl)-3,5-cyclohexadiene-1,2-diol + NAD+ (R06783, EC 1.14.12.19). Catalysed by 3-phenylpropionate/trans-cinnamate dioxygenase ferredoxin reductase component: NK8_44100, NK8_44170, NK8_54880, NK8_58560, NK8_76970, NK8_82080; 3-phenylpropionate/trans-cinnamate dioxygenase ferredoxin component: NK8_48050, NK8_48560, NK8_58570, NK8_59190, NK8_77090.
trans-3-Hydroxycinnamate => trans-2,3-Dihydroxycinnamate. trans-3-Hydroxycinnamate + Oxygen + NADH + H+ <=> trans-2,3-Dihydroxycinnamate + H2O + NAD+ (R06787, EC 1.14.13.127). Catalysed by 3-(3-hydroxy-phenyl)propionate hydroxylase: NK8_38080.
p-Tolualdehyde => Toluate. p-Tolualdehyde + NADP+ + H2O <=> Toluate + NADPH + H+ (R05289, EC 1.2.1.28). Catalysed by benzaldehyde dehydrogenase (NAD): NK8_62290, NK8_73240.
2-Methylbenzaldehyde => o-Toluate. 2-Methylbenzaldehyde + NADP+ + H2O <=> o-Toluate + NADPH + H+ (R05663, EC 1.2.1.28). Catalysed by benzaldehyde dehydrogenase (NAD): NK8_62290, NK8_73240.
3-Methylbenzaldehyde => m-Methylbenzoate. 3-Methylbenzaldehyde + NADP+ + H2O <=> m-Methylbenzoate + NADPH + H+ (R05664, EC 1.2.1.28). Catalysed by benzaldehyde dehydrogenase (NAD): NK8_62290, NK8_73240.
Biphenyl => cis-2,3-Dihydro-2,3-dihydroxybiphenyl. Biphenyl + Oxygen + NADH + H+ <=> cis-2,3-Dihydro-2,3-dihydroxybiphenyl + NAD+ (R05263, EC 1.14.12.18). Catalysed by biphenyl 2,3-dioxygenase ferredoxin component: NK8_60870.
Biphenyl => cis-2,3-Dihydro-2,3-dihydroxybiphenyl. Biphenyl + Oxygen + NADPH + H+ <=> cis-2,3-Dihydro-2,3-dihydroxybiphenyl + NADP+ (R05264, EC 1.14.12.18). Catalysed by biphenyl 2,3-dioxygenase ferredoxin component: NK8_60870.
4-Chlorobiphenyl => cis-2,3-Dihydro-2,3-dihydroxy-4'-chlorobiphenyl. 4-Chlorobiphenyl + Oxygen + NADH + H+ <=> cis-2,3-Dihydro-2,3-dihydroxy-4'-chlorobiphenyl + NAD+ (R05261, EC 1.14.12.18). Catalysed by biphenyl 2,3-dioxygenase ferredoxin component: NK8_60870.
4-Chlorobiphenyl => cis-2,3-Dihydro-2,3-dihydroxy-4'-chlorobiphenyl. 4-Chlorobiphenyl + Oxygen + NADPH + H+ <=> cis-2,3-Dihydro-2,3-dihydroxy-4'-chlorobiphenyl + NADP+ (R05262, EC 1.14.12.18). Catalysed by biphenyl 2,3-dioxygenase ferredoxin component: NK8_60870.
E-Phenylitaconyl-CoA => (2S)-[(R)-Hydroxy(phenyl)methyl]succinyl-CoA. E-Phenylitaconyl-CoA + H2O <=> (2S)-[(R)-Hydroxy(phenyl)methyl]succinyl-CoA (R05599, EC 4.2.1.180). Catalysed by (E)-benzylidenesuccinyl-CoA hydratase: NK8_52780.
Naphthalene => cis-1,2-Dihydronaphthalene-1,2-diol. Naphthalene + Oxygen + NADH + H+ <=> cis-1,2-Dihydronaphthalene-1,2-diol + NAD+ (R02968, EC 1.14.12.12). Catalysed by naphthalene 1,2-dioxygenase ferredoxin reductase component: NK8_60790.
Toluene => Benzyl alcohol. Benzyl alcohol + 2 Oxidized ferredoxin + H2O <=> Toluene + Oxygen + 2 Reduced ferredoxin + 2 H+ (R02550, EC 1.14.15.26, 1.14.13.-). Catalysed by toluene monooxygenase electron transfer component: NK8_60790.
Benzaldehyde => Benzoate. Benzaldehyde + NAD+ + H2O <=> Benzoate + NADH + H+ (R01419, EC 1.2.1.28). Catalysed by benzaldehyde dehydrogenase (NAD): NK8_62290, NK8_73240.
4-Methylcatechol => 3-Methyl-cis,cis-hexadienedioate. 4-Methylcatechol + Oxygen <=> 3-Methyl-cis,cis-hexadienedioate (R05299, EC 1.13.11.1). Catalysed by catechol 1,2-dioxygenase: catA.
3-Methyl-cis,cis-hexadienedioate <=> 3-Methylmuconolactone (R09229, EC 5.5.1.1). Catalysed by muconate cycloisomerase: NK8_35970, catB.
Toluate => cis-1,2-Dihydroxy-4-methylcyclohexa-3,5-diene-1-carboxylate. Toluate + Oxygen + NADPH + H+ <=> cis-1,2-Dihydroxy-4-methylcyclohexa-3,5-diene-1-carboxylate + NADP+ (R05291, EC 1.14.12.-). Catalysed by benzoate/toluate 1,2-dioxygenase subunit alpha: cbeA; benzoate/toluate 1,2-dioxygenase subunit beta: benB; benzoate/toluate 1,2-dioxygenase reductase component: cbeC.
cis-1,2-Dihydroxy-4-methylcyclohexa-3,5-diene-1-carboxylate => 4-Methylcatechol. cis-1,2-Dihydroxy-4-methylcyclohexa-3,5-diene-1-carboxylate + NADP+ <=> 4-Methylcatechol + CO2 + NADPH + H+ (R05293, EC 1.3.1.67). Catalysed by dihydroxycyclohexadiene carboxylate dehydrogenase: benD.
3,4-Dihydroxybenzoate => 3-Carboxy-cis,cis-muconate. 3,4-Dihydroxybenzoate + Oxygen <=> 3-Carboxy-cis,cis-muconate (R01631, EC 1.13.11.3). Catalysed by protocatechuate 3,4-dioxygenase, alpha subunit: pcaG (NK8_32550); protocatechuate 3,4-dioxygenase, beta subunit: pcaH (NK8_32560).
3-Carboxy-cis,cis-muconate => 2-Carboxy-2,5-dihydro-5-oxofuran-2-acetate. 2-Carboxy-2,5-dihydro-5-oxofuran-2-acetate <=> 3-Carboxy-cis,cis-muconate (R03307, EC 5.5.1.2). Catalysed by 3-carboxy-cis,cis-muconate cycloisomerase: NK8_10980, NK8_54680.
2-Carboxy-2,5-dihydro-5-oxofuran-2-acetate => 2-Oxo-2,3-dihydrofuran-5-acetate. 2-Carboxy-2,5-dihydro-5-oxofuran-2-acetate <=> 2-Oxo-2,3-dihydrofuran-5-acetate + CO2 (R03470, EC 4.1.1.44). Catalysed by 4-carboxymuconolactone decarboxylase: NK8_04360, NK8_04700, pcaC (NK8_11000), NK8_43350, NK8_48130, NK8_63840.
4-Hydroxybenzoate => 3,4-Dihydroxybenzoate. 4-Hydroxybenzoate + Oxygen + NADPH + H+ <=> 3,4-Dihydroxybenzoate + NADP+ + H2O (R01298, EC 1.14.13.2). Catalysed by p-hydroxybenzoate 3-monooxygenase: NK8_35500, NK8_73210.
Benzoate => (1R,6S)-1,6-Dihydroxycyclohexa-2,4-diene-1-carboxylate. Benzoate + NADPH + H+ + Oxygen <=> (1R,6S)-1,6-Dihydroxycyclohexa-2,4-diene-1-carboxylate + NADP+ (R05622, EC 1.14.12.10). Catalysed by benzoate/toluate 1,2-dioxygenase subunit alpha: cbeA; benzoate/toluate 1,2-dioxygenase subunit beta: benB; benzoate/toluate 1,2-dioxygenase reductase component: cbeC.
Toluene => o-Cresol. Toluene + Oxygen + NADH + H+ <=> o-Cresol + NAD+ + H2O (R03560, EC 1.14.13.243). Catalysed by phenol/toluene 2-monooxygenase (NADH) P3/A3: NK8_49960; phenol/toluene 2-monooxygenase (NADH) P1/A1: NK8_49940; phenol/toluene 2-monooxygenase (NADH) P2/A2: NK8_49950; phenol/toluene 2-monooxygenase (NADH) P4/A4: NK8_49970; phenol/toluene 2-monooxygenase (NADH) P5/A5: NK8_49980; phenol/toluene 2-monooxygenase (NADH) P0/A0: NK8_49930.
o-Cresol => 2,3-Dihydroxytoluene. o-Cresol + Oxygen + NADH + H+ <=> 2,3-Dihydroxytoluene + NAD+ + H2O (R03608, EC 1.14.13.243). Catalysed by phenol/toluene 2-monooxygenase (NADH) P3/A3: NK8_49960; phenol/toluene 2-monooxygenase (NADH) P1/A1: NK8_49940; phenol/toluene 2-monooxygenase (NADH) P2/A2: NK8_49950; phenol/toluene 2-monooxygenase (NADH) P4/A4: NK8_49970; phenol/toluene 2-monooxygenase (NADH) P5/A5: NK8_49980; phenol/toluene 2-monooxygenase (NADH) P0/A0: NK8_49930.
Toluene => 3-Cresol. Toluene + Oxygen + NADPH + H+ <=> 3-Cresol + NADP+ + H2O (R03562, EC 1.14.13.-). Catalysed by toluene monooxygenase electron transfer component: NK8_60790.
3-Hydroxybenzaldehyde => 3-Hydroxybenzoate. 3-Hydroxybenzaldehyde + NAD+ + H2O <=> 3-Hydroxybenzoate + NADH + H+ (R07667, EC 1.2.1.28). Catalysed by benzaldehyde dehydrogenase (NAD): NK8_62290, NK8_73240.
Toluene => 4-Cresol. Toluene + NADH + H+ + Oxygen <=> 4-Cresol + NAD+ + H2O (R05666, EC 1.14.13.236). Catalysed by toluene monooxygenase electron transfer component: NK8_60790.
Phenol => 4-Hydroxybenzoate. 4-Hydroxybenzoate <=> Phenol + CO2 (R01238, EC 4.1.1.61). Catalysed by flavin prenyltransferase: NK8_24630, NK8_48210, NK8_80450.
epsilon-Caprolactone => 6-Hydroxyhexanoic acid. epsilon-Caprolactone + H2O <=> 6-Hydroxyhexanoic acid (R03751, EC 3.1.1.17). Catalysed by gluconolactonase: NK8_04740, NK8_39330, NK8_73670, NK8_76020.
4-Hydroxyphenylacetate => 3,4-Dihydroxyphenylacetate. 4-Hydroxyphenylacetate + Oxygen + NADH + H+ <=> 3,4-Dihydroxyphenylacetate + NAD+ + H2O (R02698, EC 1.14.14.9). Catalysed by 4-hydroxyphenylacetate 3-monooxygenase: NK8_53430, NK8_77800; flavin reductase (NADH): hpaC (NK8_36200).
2-Chloromaleylacetate => 2-Maleylacetate. 2-Chloromaleylacetate + NADH <=> 2-Maleylacetate + NAD+ + Cl- (R05355, EC 1.3.1.32). Catalysed by maleylacetate reductase: NK8_47750, NK8_75630, NK8_76380, tfdF (NK8_82480).
1,1-Dichloro-2,2-bis(4-chlorophenyl)ethylene => cis-3-[2,2-Dichloro-1-(4-chlorophenyl)vinyl]-6-chlorocyclohexa-3,5-diene-1,2-diol. 1,1-Dichloro-2,2-bis(4-chlorophenyl)ethylene + NADH + H+ + Oxygen <=> cis-3-[2,2-Dichloro-1-(4-chlorophenyl)vinyl]-6-chlorocyclohexa-3,5-diene-1,2-diol + NAD+ (R05475, EC 1.14.12.-). Catalysed by biphenyl 2,3-dioxygenase ferredoxin component: NK8_60870.
3-(3-Hydroxyphenyl)propanoic acid => 3-(2,3-Dihydroxyphenyl)propanoate. 3-(3-Hydroxyphenyl)propanoic acid + Oxygen + NADH + H+ <=> 3-(2,3-Dihydroxyphenyl)propanoate + H2O + NAD+ (R06786, EC 1.14.13.127). Catalysed by 3-(3-hydroxy-phenyl)propionate hydroxylase: NK8_38080.
Phenylpropanoate => cis-3-(Carboxy-ethyl)-3,5-cyclo-hexadiene-1,2-diol. Phenylpropanoate + Oxygen + NADH + H+ <=> cis-3-(Carboxy-ethyl)-3,5-cyclo-hexadiene-1,2-diol + NAD+ (R06782, EC 1.14.12.19). Catalysed by 3-phenylpropionate/trans-cinnamate dioxygenase ferredoxin reductase component: NK8_44100, NK8_44170, NK8_54880, NK8_58560, NK8_76970, NK8_82080; 3-phenylpropionate/trans-cinnamate dioxygenase ferredoxin component: NK8_48050, NK8_48560, NK8_58570, NK8_59190, NK8_77090.
1-Methylnaphthalene => cis-1,2-Dihydroxy-1,2-dihydro-8-methylnaphthalene. 1-Methylnaphthalene + Oxygen + NADH + H+ <=> cis-1,2-Dihydroxy-1,2-dihydro-8-methylnaphthalene + NAD+ (R06909, EC 1.14.12.12). Catalysed by naphthalene 1,2-dioxygenase ferredoxin reductase component: NK8_60790.
1-Hydroxymethylnaphthalene => 1-Naphthaldehyde. 1-Hydroxymethylnaphthalene + NAD+ <=> 1-Naphthaldehyde + NADH + H+ (R06917, EC 1.1.1.1). Catalysed by S-(hydroxymethyl)glutathione dehydrogenase / alcohol dehydrogenase: NK8_05640; alcohol dehydrogenase, propanol-preferring: NK8_35180, adhP (NK8_67350), NK8_71770, adhP (NK8_82540).
(2-Naphthyl)methanol => 2-Naphthaldehyde. (2-Naphthyl)methanol + NAD+ <=> 2-Naphthaldehyde + NADH + H+ (R06927, EC 1.1.1.1). Catalysed by S-(hydroxymethyl)glutathione dehydrogenase / alcohol dehydrogenase: NK8_05640; alcohol dehydrogenase, propanol-preferring: NK8_35180, adhP, NK8_71770.
Nitrobenzene => Catechol. Nitrobenzene + Oxygen + NADH + H+ <=> Catechol + Nitrite + NAD+ (R07706, EC 1.14.12.23). Catalysed by naphthalene 1,2-dioxygenase ferredoxin reductase component: NK8_60790.
2-Bromomaleylacetate => 2-Maleylacetate. 2-Bromomaleylacetate + NADH + H+ <=> 2-Maleylacetate + NAD+ + Bromide (R07781, EC 1.3.1.32). Catalysed by maleylacetate reductase: NK8_47750, NK8_75630, NK8_76380, tfdF.
2-Fluorobenzoate => 6-Fluorocyclohexadiene-cis,cis-1,2-diol-1-carboxylate. 2-Fluorobenzoate + NADH + H+ + Oxygen <=> 6-Fluorocyclohexadiene-cis,cis-1,2-diol-1-carboxylate + NAD+ (R08101, EC 1.14.12.10). Catalysed by benzoate/toluate 1,2-dioxygenase subunit alpha: cbeA; benzoate/toluate 1,2-dioxygenase subunit beta: benB; benzoate/toluate 1,2-dioxygenase reductase component: cbeC.
3-Fluorobenzoate => 5-Fluorocyclohexadiene-cis,cis-1,2-diol-1-carboxylate. 3-Fluorobenzoate + NADH + H+ + Oxygen <=> 5-Fluorocyclohexadiene-cis,cis-1,2-diol-1-carboxylate + NAD+ (R08109, EC 1.14.12.10). Catalysed by benzoate/toluate 1,2-dioxygenase subunit alpha: cbeA; benzoate/toluate 1,2-dioxygenase subunit beta: benB; benzoate/toluate 1,2-dioxygenase reductase component: cbeC.
5-Fluorocyclohexadiene-cis,cis-1,2-diol-1-carboxylate => 4-Fluorocatechol. 5-Fluorocyclohexadiene-cis,cis-1,2-diol-1-carboxylate + NAD+ <=> 4-Fluorocatechol + NADH + CO2 + H+ (R08112, EC 1.3.1.25). Catalysed by dihydroxycyclohexadiene carboxylate dehydrogenase: benD.
4-Fluorobenzoate => 4-Fluorocyclohexadiene-cis,cis-1,2-diol-1-carboxylate. 4-Fluorobenzoate + NADH + H+ + Oxygen <=> 4-Fluorocyclohexadiene-cis,cis-1,2-diol-1-carboxylate + NAD+ (R08110, EC 1.14.12.10). Catalysed by benzoate/toluate 1,2-dioxygenase subunit alpha: cbeA; benzoate/toluate 1,2-dioxygenase subunit beta: benB; benzoate/toluate 1,2-dioxygenase reductase component: cbeC.
4-Fluorocyclohexadiene-cis,cis-1,2-diol-1-carboxylate => 4-Fluorocatechol. 4-Fluorocyclohexadiene-cis,cis-1,2-diol-1-carboxylate + NAD+ <=> 4-Fluorocatechol + NADH + CO2 + H+ (R08113, EC 1.3.1.25). Catalysed by dihydroxycyclohexadiene carboxylate dehydrogenase: benD.
2,4-Dinitrotoluene => 4-Methyl-5-nitrocatechol. 2,4-Dinitrotoluene + NADH + Oxygen + H+ <=> 4-Methyl-5-nitrocatechol + NAD+ + Nitrite (R09233, EC 1.14.12.24). Catalysed by naphthalene 1,2-dioxygenase ferredoxin reductase component: NK8_60790.

Name of this pathway: Degradation of aromatic compounds - Caballeronia sp. NK8
KEGG pathway cabk01220
Class: Pathway map

Microorganisms are known to be capable of degrading diverse chemical substances including man-made chemicals in the environment that are mostly aromatic compounds. This diagram illustrates combination patterns of reaction modules for biodegradation of aromatic compounds, consisting of three main types of ring dihydroxylation modules, followed by meta- or ortho-cleavage modules, together with an optional preprocessing module for converting methyl group to carboxyl group on the aromatic ring.

## Modules complete in this genome
Benzene degradation, benzene => catechol (M00548)
Benzoate degradation, benzoate => catechol / methylbenzoate => methylcatechol (M00551)
Catechol ortho-cleavage, catechol => 3-oxoadipate (M00568)
Phthalate degradation, phthalate => protocatechuate (M00623)
